One subsystem of AGORA 1.03 Gordonia terrae NBRC 100016, a genome-scale metabolic model of Gordonia terrae NBRC 100016: 12 reactions and 15 genes.

reaction | equation | compartment | EC | gene rule | PMID
adenylsuccinate lyase | N6-(1,2-Dicarboxyethyl)-AMP ⇌ AMP + Fumarate | cytosol | 4.3.2.2 | g.241256.CDS.5033 or g.241256.CDS.5033 | -
adenylosuccinate lyase | (S)-2-[5-Amino-1-(5-phospho-D-ribosyl)imidazole-4-carboxamido]succinate ⇌ 5-Amino-1-(5-Phospho-D-ribosyl)imidazole-4-carboxamide + Fumarate | cytosol | 4.3.2.2 | g.241256.CDS.5033 or g.241256.CDS.5033 | -
Phosphoribosylaminoimidazolecarboxamide Formyltransferase | 10-Formyltetrahydrofolate + 5-Amino-1-(5-Phospho-D-ribosyl)imidazole-4-carboxamide ⇌ 5-Formamido-1-(5-phospho-D-ribosyl)imidazole-4-carboxamide + 5,6,7,8-Tetrahydrofolate | cytosol | 2.1.2.3 | g.241256.CDS.1732 and g.241256.CDS.1732 | -
IMP Cyclohydrolase | H2O + IMP ⇌ 5-Formamido-1-(5-phospho-D-ribosyl)imidazole-4-carboxamide | cytosol | 2.1.2.3, 3.5.4.10 | g.241256.CDS.1732 and g.241256.CDS.1732 | -
Glutamine Phosphoribosyldiphosphate Amidotransferase | L-glutamine + H2O + 5-Phospho-alpha-D-ribose 1-diphosphate → L-glutamate(1-) + Diphosphate + 5-Phospho-beta-D-ribosylamine | cytosol | 2.4.2.14 | g.241256.CDS.3190 or g.241256.CDS.1126 | -
phosphoribosylglycinamide synthetase | ATP + Glycine + 5-Phospho-beta-D-ribosylamine → ADP + N1-(5-Phospho-D-ribosyl)glycinamide + H+ + phosphate | cytosol | - | g.241256.CDS.5075 | -
phosphoribosylglycinamide formyltransferase, irreversible | 10-Formyltetrahydrofolate + N1-(5-Phospho-D-ribosyl)glycinamide → N2-Formyl-N1-(5-phospho-D-ribosyl)glycinamide + H+ + 5,6,7,8-Tetrahydrofolate | cytosol | - | (g.241256.CDS.1544 or g.241256.CDS.1411) or (g.241256.CDS.1544 or g.241256.CDS.1411) | -
Phosphoribosylformylglycinamidine Synthase | ATP + N2-Formyl-N1-(5-phospho-D-ribosyl)glycinamide + L-glutamine + H2O → ADP + 2-(Formamido)-N1-(5-phospho-D-ribosyl)acetamidine + L-glutamate(1-) + H+ + phosphate | cytosol | 6.3.5.3 | g.241256.CDS.2861 and g.241256.CDS.5029 and g.241256.CDS.4986 | -
phosphoribosylaminoimidazole synthase | ATP + 2-(Formamido)-N1-(5-phospho-D-ribosyl)acetamidine → ADP + 5-amino-1-(5-phospho-D-ribosyl)imidazole + 2 H+ + phosphate | cytosol | 6.3.3.1 | g.241256.CDS.3462 or g.241256.CDS.3462 | -
Phosphoribosylaminoimidazole carboxylase | 5-amino-1-(5-phospho-D-ribosyl)imidazole + ATP + Bicarbonate → 5-amino-1-(5-phospho-D-ribosyl)imidazole-4-carboxylate + ADP + H+ + phosphate | cytosol | - | g.241256.CDS.3798 and g.241256.CDS.3185 | -
phosphoribosylaminoimidazolesuccinocarboxamide synthase | 5-amino-1-(5-phospho-D-ribosyl)imidazole-4-carboxylate + L-aspartate(1-) + ATP → (S)-2-[5-Amino-1-(5-phospho-D-ribosyl)imidazole-4-carboxamido]succinate + ADP + H+ + phosphate | cytosol | 6.3.2.6 | g.241256.CDS.4967 or g.241256.CDS.3462 | -
GAR transformylase-T | ATP + Formate + N1-(5-Phospho-D-ribosyl)glycinamide → ADP + N2-Formyl-N1-(5-phospho-D-ribosyl)glycinamide + H+ + phosphate | cytosol | 2.1.2, 2.1.2.- | g.241256.CDS.4920 | -

Subsystem: Purine synthesis